Ubiquinone and other pterpenoids biosynthesis in an organism or community that the file does not name
Subsystem of ModelinRefCondition_sqdg183_9_12_15_c (bgoli/cbmpy-dev), a genome-scale metabolic model of an organism or community that the file does not name. It holds 7 reactions.
The model file names no subsystems; reactions are grouped by the subsystem or pathway that their identifiers have in BiGG, VMH, KEGG or MetaCyc, so a group may be only a fragment of its pathway.

- 2 Oxidized ferredoxin + Phytyl diphosphate + 1,4-Dihydroxy-2-naphthoate => H+ + CO2 + Diphosphate + 2 Reduced ferredoxin + Demethylphylloquinone in the cytosol. 1,4-dihydroxy-2-naphthoate phytyltransferase, no gene assigned.
- H+ + Homogentisate + Phytyl diphosphate => CO2 + Diphosphate + 2-Methyl-6-phytylquinol in the cytosol. homogenitisate phytyltransferase (EC 2.5.1.115), no gene assigned.
- 2-Methyl-6-phytylquinol => delta-Tocopherol in the cytosol. tocopherol cyclase (d) (EC 5.5.1.24), no gene assigned.
- S-Adenosyl-L-methionine + delta-Tocopherol <=> H+ + S-Adenosyl-L-homocysteine + beta-Tocopherol in the cytosol. tocopherol O-methyltransferase(2) (EC 2.1.1.95), no gene assigned.
- S-Adenosyl-L-methionine + 2-Methyl-6-phytylquinol <=> H+ + S-Adenosyl-L-homocysteine + 2,3-Dimethyl-5-phytylquinol in the cytosol. 2-methyl-6-phytylbenzoquinone methyltransferase (EC 2.1.1.295), no gene assigned.
- 2,3-Dimethyl-5-phytylquinol <=> gamma-Tocopherol in the cytosol. tocopherol cyclase (g) (EC 5.5.1.24), no gene assigned.
- S-Adenosyl-L-methionine + gamma-Tocopherol <=> H+ + S-Adenosyl-L-homocysteine + alpha-Tocopherol in the cytosol. tocopherol O-methyltransferase (EC 2.1.1.95), no gene assigned.